Post-synaptic neuron GSMM (SchroederLabWSU/ecMMU1868-TPS): Pentose phosphate pathway
Organism: Mus musculus
83 reactions and 23 genes.

reaction | equation | compartment | EC | gene rule | PMID
ARABR_EXP_1: Arabinose reductase | L-Arabinose + H+ + NADPH + 0.379509 prot_Q3UJW9 → L-Arabinitol + NADP+ | cytoplasm | 1.1.1.2, 1.1.1.21 | Akr1a1 | -
ABTD: L-arabinitol 4-dehydrogenase | L-Arabinitol + NAD+ + 0.910841 prot_standard → H+ + NADH + L-Xylulose | cytoplasm | 1.1.1.12 | - | -
ABTD1_REV: L-Arabinitol 4-Dehydrogenase (reversible) | H+ + NADH + 0.910841 prot_standard + L-Xylulose → D-Arabitol + NAD+ | cytoplasm | - | - | -
ABTD1: L-Arabinitol 4-Dehydrogenase | D-Arabitol + NAD+ + 0.910841 prot_standard → H+ + NADH + L-Xylulose | cytoplasm | - | - | -
ABTD_REV: L-arabinitol 4-dehydrogenase (reversible) | H+ + NADH + 0.910841 prot_standard + L-Xylulose → L-Arabinitol + NAD+ | cytoplasm | 1.1.1.12 | - | -
DGULND_REV: Dehydro-L-gulonate decarboxylase (reversible) | CO2 + 0.910841 prot_standard + L-Xylulose → 3-Dehydro-L-Gulonate + H+ | cytoplasm | 4.1.1.34 | - | -
DGULND: Dehydro-L-gulonate decarboxylase | 3-Dehydro-L-Gulonate + H+ + 0.910841 prot_standard → CO2 + L-Xylulose | cytoplasm | 4.1.1.34 | - | -
XYLUR: Xylulose reductase | H+ + NADPH + 4.81926 prot_A2AC16 + L-Xylulose → NADP+ + Xylitol | cytoplasm | 1.1.1.10 | Dcxr | -
XYLR_REV_EXP_1: Xylose reductase (reversible) | NADP+ + 0.0694095 prot_P45376 + Xylitol → H+ + NADPH + Aldehydo-D-Xylose | cytoplasm | 1.1.1.21, 1.1.1.307 | Akr1b1 | -
XYLR_EXP_1: Xylose reductase | H+ + NADPH + 0.0694095 prot_P45376 + Aldehydo-D-Xylose → NADP+ + Xylitol | cytoplasm | 1.1.1.21, 1.1.1.307 | Akr1b1 | -
XYLR_REV_EXP_2: Xylose reductase (reversible) | NADP+ + 0.0701651 prot_P45377 + Xylitol → H+ + NADPH + Aldehydo-D-Xylose | cytoplasm | 1.1.1.21, 1.1.1.307 | Akr1b8 | -
XYLR_EXP_2: Xylose reductase | H+ + NADPH + 0.0701651 prot_P45377 + Aldehydo-D-Xylose → NADP+ + Xylitol | cytoplasm | 1.1.1.21, 1.1.1.307 | Akr1b8 | -
XYLTD_D: Xylitol dehydrogenase  D xyulose forming | NAD+ + 0.910841 prot_standard + Xylitol → H+ + NADH + D-Xylulose | cytoplasm | 1.1.1.14, 1.1.1.9 | - | -
XYLK: Xylulokinase | ATP + 0.445082 prot_Q8R0U8 + D-Xylulose → ADP + H+ + D-Xylulose 5-Phosphate | cytoplasm | 2.7.1.17 | Xylb | -
RPE_REV: Ribulose 5-phosphate 3-epimerase (reversible) | 0.0062842 prot_A0A087WQM3 + D-Xylulose 5-Phosphate → D-Ribulose 5-Phosphate | cytoplasm | 5.1.3.1 | Rpe | -
RPE: Ribulose 5-phosphate 3-epimerase | 0.0062842 prot_A0A087WQM3 + D-Ribulose 5-Phosphate → D-Xylulose 5-Phosphate | cytoplasm | 5.1.3.1 | Rpe | -
RPEc_REV: Ribulose 5-Phosphate 3-Epimerase (reversible) | 0.0062842 prot_A0A087WQM3 + 2 D-Xylulose 5-Phosphate → 2 D-Ribulose 5-Phosphate | cytoplasm | - | Rpe | -
RPEc: Ribulose 5-Phosphate 3-Epimerase | 0.0062842 prot_A0A087WQM3 + 2 D-Ribulose 5-Phosphate → 2 D-Xylulose 5-Phosphate | cytoplasm | - | Rpe | -
TKT1_EXP_1: Transketolase | 2.55455 prot_Q62371 + Alpha-D-Ribose 5-Phosphate + D-Xylulose 5-Phosphate → Glyceraldehyde 3-Phosphate + Sedoheptulose 7-Phosphate | cytoplasm | 2.2.1.1 | Tkt | -
TALA: Transaldolase | Glyceraldehyde 3-Phosphate + 0.900662 prot_A0A1B0GR11 + Sedoheptulose 7-Phosphate → D-Erythrose 4-Phosphate + D-Fructose 6-Phosphate | cytoplasm | 2.2.1.2 | Taldo1 | -
TALA_REV: Transaldolase (reversible) | D-Erythrose 4-Phosphate + D-Fructose 6-Phosphate + 0.511293 prot_A0A1B0GR11 → Glyceraldehyde 3-Phosphate + Sedoheptulose 7-Phosphate | cytoplasm | 2.2.1.2 | Taldo1 | -
TKT1_REV_EXP_1: Transketolase (reversible) | Glyceraldehyde 3-Phosphate + 1.88996 prot_Q62371 + Sedoheptulose 7-Phosphate → Alpha-D-Ribose 5-Phosphate + D-Xylulose 5-Phosphate | cytoplasm | 2.2.1.1 | Tkt | -
PPM_REV_EXP_1: Phosphopentomutase (reversible) | 2.08945 prot_A2CEK3 + Alpha-D-Ribose 5-Phosphate → Alpha-D-Ribose 1-Phosphate | cytoplasm | 5.4.2.2, 5.4.2.7 | Pgm1 | -
PPM_EXP_1: Phosphopentomutase | 1.75362 prot_A2CEK3 + Alpha-D-Ribose 1-Phosphate → Alpha-D-Ribose 5-Phosphate | cytoplasm | 5.4.2.2, 5.4.2.7 | Pgm1 | -
PPM_REV_EXP_2: Phosphopentomutase (reversible) | 2.08945 prot_A2CEK3 + Alpha-D-Ribose 5-Phosphate → Alpha-D-Ribose 1-Phosphate | cytoplasm | 5.4.2.2, 5.4.2.7 | Pgm2 | -
PPM_EXP_2: Phosphopentomutase | 1.75362 prot_A2CEK3 + Alpha-D-Ribose 1-Phosphate → Alpha-D-Ribose 5-Phosphate | cytoplasm | 5.4.2.2, 5.4.2.7 | Pgm2 | -
PRPPS_EXP_1: Phosphoribosylpyrophosphate synthetase | ATP + 0.0313451 prot_Q32M04 + Alpha-D-Ribose 5-Phosphate → AMP + H+ + 5-Phospho-Alpha-D-Ribose 1-Diphosphate | cytoplasm | 2.7.6.1 | Prps1l1 | -
PRPPS_EXP_2: Phosphoribosylpyrophosphate synthetase | ATP + 0.0311406 prot_Q3TI27 + Alpha-D-Ribose 5-Phosphate → AMP + H+ + 5-Phospho-Alpha-D-Ribose 1-Diphosphate | cytoplasm | 2.7.6.1 | Prps1 | -
PRPPS_EXP_3: Phosphoribosylpyrophosphate synthetase | ATP + 0.03107 prot_Q9CS42 + Alpha-D-Ribose 5-Phosphate → AMP + H+ + 5-Phospho-Alpha-D-Ribose 1-Diphosphate | cytoplasm | 2.7.6.1 | Prps2 | -
RPI: Ribose-5-phosphate isomerase | 0.000173349 prot_P47968 + Alpha-D-Ribose 5-Phosphate → D-Ribulose 5-Phosphate | cytoplasm | 5.3.1.6 | Rpia | -
RPI_REV: Ribose-5-phosphate isomerase (reversible) | 0.000228034 prot_P47968 + D-Ribulose 5-Phosphate → Alpha-D-Ribose 5-Phosphate | cytoplasm | 5.3.1.6 | Rpia | -
TKT1_EXP_2: Transketolase | 0.816759 prot_Q9D4D4 + Alpha-D-Ribose 5-Phosphate + D-Xylulose 5-Phosphate → Glyceraldehyde 3-Phosphate + Sedoheptulose 7-Phosphate | cytoplasm | 2.2.1.1 | Tktl2 | -
TKT1_REV_EXP_2: Transketolase (reversible) | Glyceraldehyde 3-Phosphate + 0.816759 prot_Q9D4D4 + Sedoheptulose 7-Phosphate → Alpha-D-Ribose 5-Phosphate + D-Xylulose 5-Phosphate | cytoplasm | 2.2.1.1 | Tktl2 | -
TKT1_EXP_3: Transketolase | 0.0630371 prot_D6REV0 + Alpha-D-Ribose 5-Phosphate + D-Xylulose 5-Phosphate → Glyceraldehyde 3-Phosphate + Sedoheptulose 7-Phosphate | cytoplasm | 2.2.1.1 | Tktl1 | -
TKT1_REV_EXP_3: Transketolase (reversible) | Glyceraldehyde 3-Phosphate + 0.037297 prot_D6REV0 + Sedoheptulose 7-Phosphate → Alpha-D-Ribose 5-Phosphate + D-Xylulose 5-Phosphate | cytoplasm | 2.2.1.1 | Tktl1 | -
TKT2_EXP_1: Transketolase | D-Erythrose 4-Phosphate + 2.01387 prot_Q62371 + D-Xylulose 5-Phosphate → D-Fructose 6-Phosphate + Glyceraldehyde 3-Phosphate | cytoplasm | 2.2.1.1 | Tkt | -
TKT2_REV_EXP_1: Transketolase (reversible) | D-Fructose 6-Phosphate + Glyceraldehyde 3-Phosphate + 1.88996 prot_Q62371 → D-Erythrose 4-Phosphate + D-Xylulose 5-Phosphate | cytoplasm | 2.2.1.1 | Tkt | -
TKT2_EXP_2: Transketolase | D-Erythrose 4-Phosphate + 0.816759 prot_Q9D4D4 + D-Xylulose 5-Phosphate → D-Fructose 6-Phosphate + Glyceraldehyde 3-Phosphate | cytoplasm | 2.2.1.1 | Tktl2 | -
TKT2_REV_EXP_2: Transketolase (reversible) | D-Fructose 6-Phosphate + Glyceraldehyde 3-Phosphate + 0.816759 prot_Q9D4D4 → D-Erythrose 4-Phosphate + D-Xylulose 5-Phosphate | cytoplasm | 2.2.1.1 | Tktl2 | -
TKT2_EXP_3: Transketolase | D-Erythrose 4-Phosphate + 0.0630371 prot_D6REV0 + D-Xylulose 5-Phosphate → D-Fructose 6-Phosphate + Glyceraldehyde 3-Phosphate | cytoplasm | 2.2.1.1 | Tktl1 | -
TKT2_REV_EXP_3: Transketolase (reversible) | D-Fructose 6-Phosphate + Glyceraldehyde 3-Phosphate + 0.037297 prot_D6REV0 → D-Erythrose 4-Phosphate + D-Xylulose 5-Phosphate | cytoplasm | 2.2.1.1 | Tktl1 | -
XYLTD_D_REV: Xylitol dehydrogenase  D xyulose forming (reversible) | H+ + NADH + 0.910841 prot_standard + D-Xylulose → NAD+ + Xylitol | cytoplasm | 1.1.1.14, 1.1.1.9 | - | -
XYLUR_REV: Xylulose reductase (reversible) | NADP+ + 32.2269 prot_A2AC16 + Xylitol → H+ + NADPH + L-Xylulose | cytoplasm | 1.1.1.10 | Dcxr | -
r0784_REV: Xylitol:NAD oxidoreductase Pentose and glucuronate interconversions EC:1.1.1.15 (reversible) | H+ + NADH + 0.910841 prot_standard + L-Xylulose → NAD+ + Xylitol | cytoplasm | 1.1.1.10, 1.1.1.14, 1.1.1.15 | - | -
r0784: Xylitol:NAD oxidoreductase Pentose and glucuronate interconversions EC:1.1.1.15 | NAD+ + 0.910841 prot_standard + Xylitol → H+ + NADH + L-Xylulose | cytoplasm | 1.1.1.10, 1.1.1.14, 1.1.1.15 | - | -
GULN3D_REV: L-gulonate 3-dehydrogenase (reversible) | 3-Dehydro-L-Gulonate + H+ + NADH + 0.910841 prot_standard → L-Gulonate + NAD+ | cytoplasm | 1.1.1.45 | - | -
GULN3D: L-gulonate 3-dehydrogenase | L-Gulonate + NAD+ + 0.910841 prot_standard → 3-Dehydro-L-Gulonate + H+ + NADH | cytoplasm | 1.1.1.45 | - | -
ARABR_EXP_2: Arabinose reductase | L-Arabinose + H+ + NADPH + 13.3315 prot_Q8CG76 → L-Arabinitol + NADP+ | cytoplasm | 1.1.1.2, 1.1.1.21 | Akr7a5 | -
ARABR_EXP_3: Arabinose reductase | L-Arabinose + H+ + NADPH + 0.0694095 prot_P45376 → L-Arabinitol + NADP+ | cytoplasm | 1.1.1.2, 1.1.1.21 | Akr1b1 | -
DRBK: Deoxyribokinase | ATP + 2-Deoxy-D-Ribose + 0.911298 prot_Q8R1Q9 → 2-Deoxy-D-Ribose 5-Phosphate + ADP + H+ | cytoplasm | 2.7.1.15 | Rbks | -
DRPA: Deoxyribose-phosphate aldolase | 2-Deoxy-D-Ribose 5-Phosphate + 0.0095019 prot_A0A0N4SVB4 → Acetaldehyde + Glyceraldehyde 3-Phosphate | cytoplasm | 4.1.2.4 | Dera | -
PPM2_REV: Phosphopentomutase 2 (deoxyribose) (reversible) | 2-Deoxy-D-Ribose 5-Phosphate + 2.90893 prot_A2CEK3 → 2-Deoxy-D-Ribose 1-Phosphate | cytoplasm | 5.4.2.7 | Pgm2 | -
PPM2: Phosphopentomutase 2 (deoxyribose) | 2-Deoxy-D-Ribose 1-Phosphate + 2.29283 prot_A2CEK3 → 2-Deoxy-D-Ribose 5-Phosphate | cytoplasm | 5.4.2.7 | Pgm2 | -
RBK_Dr: D-ribulokinase (D-ribulose) | ATP + 0.911298 prot_Q8R1Q9 + D-Ribulose → ADP + H+ + D-Ribulose 5-Phosphate | cytoplasm | 2.7.1.16, 2.7.1.47 | Rbks | -
UDPG1P: UDPglucuronate uridine-monophosphohydrolase | H2O + 0.910841 prot_standard + Uridine-5'-Diphosphate-Glucuronate → D-Glucuronate 1-Phosphate + 2 H+ + Uridine-5'-Monophosphate | cytoplasm | - | - | -
GUR1PP: Glucuronate 1-phosphate phosphatase | D-Glucuronate 1-Phosphate + H2O + 0.910841 prot_standard → D-Glucuronate + Orthophosphate | cytoplasm | - | - | -
UDPGNP: UDP-glucuronate glucuronohydrolase | H2O + 0.910841 prot_standard + Uridine-5'-Diphosphate-Glucuronate → D-Glucuronate + H+ + Uridine Diphosphate | cytoplasm | 2.4.1.17 | - | -
G6PDH1er: Glucose-6-phosphate dehydrogenase, endoplasmic reticulum | D-Glucose 6-Phosphate [endoplasmic_reticulum] + NAD+ [endoplasmic_reticulum] + 1.93884 prot_Q3TFM8 [cytoplasm] → 6-Phospho-D-Glucono-1,5-Lactone [endoplasmic_reticulum] + H+ [endoplasmic_reticulum] + NADH [endoplasmic_reticulum] | several | 1.1.1.363, 1.1.1.388 | H6pd | -
G6PDH1er_REV: Glucose-6-phosphate dehydrogenase, endoplasmic reticulum (reversible) | 6-Phospho-D-Glucono-1,5-Lactone [endoplasmic_reticulum] + H+ [endoplasmic_reticulum] + NADH [endoplasmic_reticulum] + 1.93884 prot_Q3TFM8 [cytoplasm] → D-Glucose 6-Phosphate [endoplasmic_reticulum] + NAD+ [endoplasmic_reticulum] | several | 1.1.1.363, 1.1.1.388 | H6pd | -
G6PDH2er_EXP_1: Glucose 6 phosphate dehydrogenase  endoplasmic reticulum | D-Glucose 6-Phosphate [endoplasmic_reticulum] + NADP+ [endoplasmic_reticulum] + 1.93884 prot_Q3TFM8 [cytoplasm] → 6-Phospho-D-Glucono-1,5-Lactone [endoplasmic_reticulum] + H+ [endoplasmic_reticulum] + NADPH [endoplasmic_reticulum] | several | 1.1.1.363, 1.1.1.49 | H6pd | -
G6PDH2er_REV_EXP_1: Glucose 6 phosphate dehydrogenase  endoplasmic reticulum (reversible) | 6-Phospho-D-Glucono-1,5-Lactone [endoplasmic_reticulum] + H+ [endoplasmic_reticulum] + NADPH [endoplasmic_reticulum] + 1.93884 prot_Q3TFM8 [cytoplasm] → D-Glucose 6-Phosphate [endoplasmic_reticulum] + NADP+ [endoplasmic_reticulum] | several | 1.1.1.363, 1.1.1.49 | H6pd | -
G6PDH2er_EXP_2: Glucose 6 phosphate dehydrogenase  endoplasmic reticulum | D-Glucose 6-Phosphate [endoplasmic_reticulum] + NADP+ [endoplasmic_reticulum] + 0.0219897 prot_A3KG36 [cytoplasm] → 6-Phospho-D-Glucono-1,5-Lactone [endoplasmic_reticulum] + H+ [endoplasmic_reticulum] + NADPH [endoplasmic_reticulum] | several | 1.1.1.363, 1.1.1.49 | G6pdx | -
G6PDH2er_REV_EXP_2: Glucose 6 phosphate dehydrogenase  endoplasmic reticulum (reversible) | 6-Phospho-D-Glucono-1,5-Lactone [endoplasmic_reticulum] + H+ [endoplasmic_reticulum] + NADPH [endoplasmic_reticulum] + 0.0219897 prot_A3KG36 [cytoplasm] → D-Glucose 6-Phosphate [endoplasmic_reticulum] + NADP+ [endoplasmic_reticulum] | several | 1.1.1.363, 1.1.1.49 | G6pdx | -
PGLer: 6-phosphogluconolactonase, endoplasmic reticulum | 6-Phospho-D-Glucono-1,5-Lactone [endoplasmic_reticulum] + H2O [endoplasmic_reticulum] + 1.93884 prot_Q3TFM8 [cytoplasm] → 6-Phospho-D-Gluconate [endoplasmic_reticulum] + H+ [endoplasmic_reticulum] | several | 3.1.1.31 | H6pd | -
GNDer: Phosphogluconate dehydrogenase, endoplasmic reticulum | 6-Phospho-D-Gluconate [endoplasmic_reticulum] + NADP+ [endoplasmic_reticulum] + 0.20261 prot_Q3UAG2 [cytoplasm] → CO2 [endoplasmic_reticulum] + NADPH [endoplasmic_reticulum] + D-Ribulose 5-Phosphate [endoplasmic_reticulum] | several | 1.1.1.351, 1.1.1.44 | Pgd | -
r0249_REV: D-Ribose-5-phosphate ketol-isomerase Pentose phosphate pathway EC:5.3.1.6 (reversible) | 0.000228034 prot_P47968 [cytoplasm] + D-Ribulose 5-Phosphate [endoplasmic_reticulum] → Alpha-D-Ribose 5-Phosphate [endoplasmic_reticulum] | several | 5.3.1.6 | Rpia | -
r0249: D-Ribose-5-phosphate ketol-isomerase Pentose phosphate pathway EC:5.3.1.6 | 0.000173349 prot_P47968 [cytoplasm] + Alpha-D-Ribose 5-Phosphate [endoplasmic_reticulum] → D-Ribulose 5-Phosphate [endoplasmic_reticulum] | several | 5.3.1.6 | Rpia | -
G6PDH2c: Glucose 6-Phosphate Dehydrogenase | 3 D-Glucose 6-Phosphate + 3 NADP+ + 0.0659691 prot_A3KG36 → 3 6-Phospho-D-Glucono-1,5-Lactone + 3 H+ + 3 NADPH | cytoplasm | - | G6pdx | -
G6PDH2r_REV: Glucose 6-phosphate dehydrogenase (reversible) | 6-Phospho-D-Glucono-1,5-Lactone + H+ + NADPH + 0.0219897 prot_A3KG36 → D-Glucose 6-Phosphate + NADP+ | cytoplasm | 1.1.1.363, 1.1.1.49 | G6pdx | -
G6PDH2r: Glucose 6-phosphate dehydrogenase | D-Glucose 6-Phosphate + NADP+ + 0.0219897 prot_A3KG36 → 6-Phospho-D-Glucono-1,5-Lactone + H+ + NADPH | cytoplasm | 1.1.1.363, 1.1.1.49 | G6pdx | -
PGL: 6-phosphogluconolactonase | 6-Phospho-D-Glucono-1,5-Lactone + H2O + 1.48123 prot_D3Z4X1 → 6-Phospho-D-Gluconate + H+ | cytoplasm | 3.1.1.31 | Pgls | -
GND: Phosphogluconate dehydrogenase | 6-Phospho-D-Gluconate + NADP+ + 0.20261 prot_Q3UAG2 → CO2 + NADPH + D-Ribulose 5-Phosphate | cytoplasm | 1.1.1.351, 1.1.1.44 | Pgd | -
GNDc: Phosphogluconate Dehydrogenase | 3 6-Phospho-D-Gluconate + 3 NADP+ + 0.607831 prot_Q3UAG2 → 3 CO2 + 3 NADPH + 3 D-Ribulose 5-Phosphate | cytoplasm | - | Pgd | -
GNK_REV: Gluconokinase (reversible) | 6-Phospho-D-Gluconate + ADP + H+ + 0.910841 prot_standard → ATP + D-Gluconate | cytoplasm | 2.7.1.12 | - | -
GNK: Gluconokinase | ATP + D-Gluconate + 0.910841 prot_standard → 6-Phospho-D-Gluconate + ADP + H+ | cytoplasm | 2.7.1.12 | - | -
PGLc: 6-Phosphogluconolactonase | 3 6-Phospho-D-Glucono-1,5-Lactone + 3 H2O + 1.48123 prot_D3Z4X1 → 3 6-Phospho-D-Gluconate + 3 H+ | cytoplasm | - | Pgls | -
GLYPHEHYc: Hydrolysis of glycylphenylalanine | Glycyl-Phenylalanine + H2O + 0.910841 prot_standard → Glycine + L-Phenylalanine | cytoplasm | 3.4.11.2 | - | -
GLYPHEHYc_REV: Hydrolysis of glycylphenylalanine (reversible) | Glycine + L-Phenylalanine + 0.910841 prot_standard → Glycyl-Phenylalanine + H2O | cytoplasm | 3.4.11.2 | - | -
GULNDer: Gulonate dehydrogenase, endoplasmic reticulum | D-Glucuronate [endoplasmic_reticulum] + H+ [endoplasmic_reticulum] + NADPH [endoplasmic_reticulum] + 0.910841 prot_standard [cytoplasm] → L-Gulonate [endoplasmic_reticulum] + NADP+ [endoplasmic_reticulum] | several | 1.1.1.19, 1.1.1.2 | - | -
GULNDer_REV: Gulonate dehydrogenase, endoplasmic reticulum (reversible) | L-Gulonate [endoplasmic_reticulum] + NADP+ [endoplasmic_reticulum] + 0.910841 prot_standard [cytoplasm] → D-Glucuronate [endoplasmic_reticulum] + H+ [endoplasmic_reticulum] + NADPH [endoplasmic_reticulum] | several | 1.1.1.19, 1.1.1.2 | - | -
RBK: Ribokinase | ATP + 0.911298 prot_Q8R1Q9 + D-Ribose → ADP + H+ + Alpha-D-Ribose 5-Phosphate | cytoplasm | 2.7.1.15 | Rbks | -
r0796: Ribitol:NAD+ 2-oxidoreductase Pentose and glucuronate interconversions EC:1.1.1.56 | H+ + NADH + 0.910841 prot_standard + D-Ribose → NAD+ + D-Ribitol | cytoplasm | 1.1.1.21 | - | -
r0796_REV: Ribitol:NAD+ 2-oxidoreductase Pentose and glucuronate interconversions EC:1.1.1.56 (reversible) | NAD+ + 0.910841 prot_standard + D-Ribitol → H+ + NADH + D-Ribose | cytoplasm | 1.1.1.21 | - | -